Path2Models BMID000000142353: Chloroalkane and chloroalkene degradation
Organism: Staphylococcus aureus (strain MRSA ST398 / isolate S0385)
2 reactions and 2 genes.
The model assigns no subsystems; reactions are grouped by the KEGG pathway of their KEGG reaction, so a group may be only a fragment of its pathway. Arrows are two-way because the pipeline did not curate directions.

- H(+) + NADH(2-) + trans-3-Chloroallyl aldehyde <-> 3-chloroprop-2-en-1-ol + NAD(+) in the intracellular. trans-3-Chloro-2-propene-1-ol:NAD+ oxidoreductase (EC 1.1.1.1), encoded by SAPIG0162 or SAPIG0686.
- H(+) + NADH(2-) + cis-3-Chloroallyl aldehyde <-> cis-3-chloroprop-2-en-1-ol + NAD(+) in the intracellular. cis-3-chloro-2-propene-1-ol:NAD+ oxidoreductase (EC 1.1.1.1), encoded by SAPIG0162 or SAPIG0686.